AGORA2 Lactobacillus paracasei 32G: genome-scale metabolic model of Lactobacillus paracasei 32G (version 2.01)
AGORA2 reconstructs the metabolism of human-associated microbes: drafts from KBase/ModelSEED refined with the DEMETER pipeline (Heinken et al. 2023, PMID 36658342).

The model has 2245 reactions, 2030 metabolites and 1066 genes. Metabolites by compartment: cytoplasm 1556, extracellular 474.
Reactions are grouped by the subsystem they have in other AGORA2 strains.

Subsystems (reactions, genes):
- Exchange/demand reaction: 488, 112
- Transport, extracellular: 472, 177
- Drug metabolism: 168, 3
- Glycerophospholipid metabolism: 129, 55
- Fatty acid synthesis: 103, 7
- Nucleotide interconversion: 66, 50
- Cell wall biosynthesis: 52, 44
- Glycolysis/gluconeogenesis: 35, 68
- Xenobiotics metabolism: 32, 27
- Valine, leucine, and isoleucine metabolism: 25, 10
- Pyruvate metabolism: 24, 40
- Pentose phosphate pathway: 24, 52
- Pyrimidine synthesis: 22, 16
- Ubiquinone and other terpenoid-quinone biosynthesis: 20, 4
- Methionine and cysteine metabolism: 20, 28
- Starch and sucrose metabolism: 20, 27
- Fructose and mannose metabolism: 19, 41
- Folate metabolism: 18, 17
- Peptide metabolism: 18, 3
- Glycine, serine, alanine, and threonine metabolism: 16, 19
- Purine catabolism: 15, 18
- Galactose metabolism: 15, 19
- Pentose and glucuronate interconversions: 14, 23
- Vitamin B12 metabolism: 14, 5
- Aminosugar metabolism: 14, 26
- Arginine and proline metabolism: 14, 21
- Flavonoid, isoflavonoid, and polyphenol metabolism: 14, 16
- Miscellaneous: 13, 21
- Histidine metabolism: 13, 18
- Phenylalanine metabolism: 13, 10
- Tryptophan metabolism: 12, 12
- Fatty acid oxidation: 11, 10
- Purine synthesis: 11, 14
- Thiamine metabolism: 11, 17
- NAD metabolism: 11, 12
- Lysine metabolism: 10, 16
- CoA synthesis: 10, 10
- Propanoate metabolism: 10, 22
- Inositol phosphate metabolism: 10, 10
- Vitamin B6 metabolism: 10, 13
- Plant polysaccharide degradation: 10, 19
- Alanine and aspartate metabolism: 10, 13
- Respiration: 10, 19
- Glyoxylate and dicarboxylate metabolism: 10, 12
- Beta-alanine metabolism: 9, 15
- Citric acid cycle: 9, 8
- Pyrimidine catabolism: 8, 10
- Glutamate metabolism: 8, 7
- Glutathione metabolism: 8, 8
- Urea cycle: 7, 11
- Terpenoid backbone biosynthesis: 7, 6
- Sulfur metabolism: 6, 10
- Sphingolipid metabolism: 6, 7
- Squalene and cholesterol synthesis: 6, 10
- Heme synthesis: 6, 1
- Transport: 6, 0
- Tyrosine metabolism: 5, 12
- N-glycan degradation: 5, 6
- O-glycan degradation: 5, 5
- Benzoate degradation: 4, 7
- Nucleotide salvage pathway: 4, 6
- Ascorbate and aldarate metabolism: 4, 4
- Cholesterol metabolism: 4, 5
- Vitamin B2 metabolism: 4, 4
- Vitamin A metabolism: 4, 8
- Reactions with no subsystem: 4, 2
- Biotin metabolism: 3, 9
- Butanoate metabolism: 3, 4
- Tetrahydrobiopterin metabolism: 3, 1
- Nucleotide sugar metabolism: 3, 6
- Lipopolysaccharide biosynthesis: 3, 5
- Selenoamino acid metabolism: 3, 5
- Others: 3, 5
- Cyanoamino acid metabolism: 2, 3
- Tropane, piperidine and pyridine alkaloid biosynthesis: 2, 2
- Atrazine degradation: 2, 2
- C5-branched dibasic acid metabolism: 2, 3
- Vitamin C metabolism: 2, 1
- Bile acid metabolism: 2, 3
- tRNA Charging: 2, 1
- Bile acid synthesis: 2, 6
- Limonene and pinene degradation: 2, 2
- Unassigned: 2, 9
- ROS detoxification: 2, 4
- Aminobenzoate degradation: 1, 2
- Methane metabolism: 1, 1
- Caffeine metabolism: 1, 1
- Toluene degradation: 1, 1
- Geraniol degradation: 1, 2
- Xylene degradation: 1, 1
- Glycosphingolipid metabolism: 1, 1
- Arachidonic acid metabolism: 1, 1
- Biosynthesis of siderophore group nonribosomal peptides: 1, 2
- Primary amine metabolism: 1, 1
- Chloroalkane and chloroalkene degradation: 1, 1
- Histone phosphorylation: 1, 4
- Oxidative phosphorylation: 1, 4
- Lipoate metabolism: 1, 1
- Carbon fixation in photosynthetic organisms: 1, 2
- Taurine and hypotaurine metabolism: 1, 4
- CoA catabolism: 1, 1